One subsystem of LF82 (PaulineGHG/aucomana), a genome-scale metabolic model of an organism or community that the file does not name: 8 reactions and 27 genes.

1. Fumarate hydratase class II
   (S)-malate ⇌ H2O + fumarate  (cytosol)
   Genes: (LF82_0776) or (LF82_0778) or (LF82_0777)

2. Succinate dehydrogenase hydrophobic membrane anchor
   succinate + an electron-transfer quinone ⇌ an electron-transfer quinol + fumarate  (cytosol)
   Genes: (LF82_0733) or (LF82_2097) or (LF82_0151) or (LF82_2099) or (LF82_0735) or (LF82_2100) or (LF82_2098) or (LF82_0734) or (LF82_0732)

3. Malate dehydrogenase
   (S)-malate + NAD+ ⇌ oxaloacetate + NADH + H+  (cytosol)
   Genes: (LF82_1284) or (LF82_1254) or (LF82_1386) or (LF82_2638) or (LF82_3339)

4. Citrate synthase
   acetyl-CoA + H2O + oxaloacetate → citrate + CoA + H+  (cytosol)
   Genes: (LF82_1740) or (LF82_0875)

5. aconitate hydratase 2
   citrate ⇌ cis-aconitate + H2O  (cytosol)
   Genes: (LF82_0018) or (LF82_0019) or (LF82_2626)

6. cis-aconitate hydratase
   cis-aconitate + H2O ⇌ D-threo-isocitrate  (cytosol)
   Genes: (LF82_0019) or (LF82_0018) or (LF82_2626)

7. Isocitrate dehydrogenase [NadP]
   D-threo-isocitrate + NADP+ ⇌ 2-oxoglutarate + CO2 + NADPH  (cytosol)
   Genes: LF82_1086

8. Succinyl-CoA ligase [adP-forming] subunit alpha
   succinate + CoA + ATP ⇌ succinyl-CoA + ADP + phosphate  (cytosol)
   Genes: (LF82_2197) or (LF82_644) or (LF82_643) or (LF82_2198) or (LF82_644 and LF82_2198)

Genes: LF82_0018, LF82_0019, LF82_2626, LF82_1740, LF82_0875, LF82_0776, LF82_0778, LF82_0777, LF82_1086, LF82_1284, LF82_1254, LF82_1386, LF82_2638, LF82_3339, LF82_0733, LF82_2097, LF82_0151, LF82_2099, LF82_0735, LF82_2100, LF82_2098, LF82_0734, LF82_0732, LF82_2197, LF82_644, LF82_643, LF82_2198

Subsystem: TCA cycle V (2-oxoglutarate synthase)